Base excision repair - Brevundimonas sp. LM2
KEGG pathway brl03410
Organism: Brevundimonas sp. LM2 (Prokaryotes > Bacteria > Alphaproteobacteria > Brevundimonas)
Projected from a reference pathway through KEGG orthologs, so not all of it need apply to this organism.
Class: Genetic Information Processing > Replication and repair

[Genes]
BZG35_01685: endonuclease III [K10773; EC 3.2.2.-, 4.2.99.18]
BZG35_13700: A/G-specific adenine glycosylase [K03575; EC 3.2.2.31]
BZG35_00060: DNA-formamidopyrimidine glycosylase [K10563; EC 3.2.2.23, 4.2.99.18]
BZG35_14475: DNA-3-methyladenine glycosylase [K01247; EC 3.2.2.21]
BZG35_15085: AraC family transcriptional regulator [K13529; EC 3.2.2.21]
BZG35_15385: DNA-3-methyladenine glycosylase [K01246; EC 3.2.2.20]
BZG35_11340: uracil-DNA glycosylase [K21929; EC 3.2.2.27]
BZG35_12895: uracil-DNA glycosylase [K21929; EC 3.2.2.27]
BZG35_13760: uracil-DNA glycosylase [K21929; EC 3.2.2.27]
BZG35_02255: hypothetical protein [K21929; EC 3.2.2.27]
BZG35_15745: exodeoxyribonuclease III [K01142; EC 3.1.11.2]
BZG35_01540: exodeoxyribonuclease III [K01142; EC 3.1.11.2]
BZG35_06625: exodeoxyribonuclease III [K01142; EC 3.1.11.2]
BZG35_00285: DNA polymerase I [K02335; EC 2.7.7.7]
BZG35_10280: single-stranded-DNA-specific exonuclease RecJ [K07462; EC 3.1.-.-]
BZG35_12430: DNA ligase (NAD(+)) LigA [K01972; EC 6.5.1.2]
